AGORA2 Proteus mirabilis WGLW6: Methane metabolism
Organism: Proteus mirabilis WGLW6
5 reactions and 6 genes.
Reactions are grouped by the subsystem they have in other AGORA2 strains.

- D-arabino-6-Phospho-hex-3-ulose <=> D-Fructose 6-phosphate in the cytoplasm. 6-phospho-3-hexuloisomerase (EC 5.3.1.27), encoded by WP_004249599.1 or HMPREF1311_RS06085 or WP_004248083.1. MetaNetX MNXR85335.
- alpha,beta-Dihydroxyethyl-ThDP + formaldehyde <=> glycerone + H+ + Thiamine diphosphate in the cytoplasm. alpha,beta-Dihydroxyethyl-TPP:formaldehyde glycolaldehydetransferase, encoded by WP_004245121.1.
- formaldehyde + D-xylulose 5-phosphate(2-) <=> glycerone + Glyceraldehyde 3-phosphate in the cytoplasm. D-Xylulose-5-phosphate:formaldehyde glycolaldehydetransferase, encoded by WP_004245121.1.
- hydroxymethylglutathione + NAD+ <=> S-formylglutathionate(1-) + H+ + NADH in the cytoplasm. formaldehyde dehydrogenase (EC 1.1.1, 1.1.1.284), encoded by HMPREF1311_RS19120 or HMPREF1311_RS01970. MetaNetX MNXR2062.
- S-(hydroxymethyl)glutathione(1-) + NADP+ <=> S-formylglutathionate(1-) + H+ + NADPH in the cytoplasm. S-(hydroxymethyl)glutathione:NADP+ oxidoreductase (EC 1.1.1.284), encoded by HMPREF1311_RS19120 or HMPREF1311_RS01970. MetaNetX MNXR8605.

Genes: WP_004249599.1, HMPREF1311_RS06085, WP_004248083.1, WP_004245121.1, HMPREF1311_RS19120, HMPREF1311_RS01970